Pathway: Chloroalkane and chloroalkene degradation - Lactococcus lactis subsp. cremoris MG1363
KEGG pathway llm00625
Organism: Lactococcus lactis subsp. cremoris MG1363 (Prokaryotes > Bacteria > Bacilli > Lactococcus)
Projected from a reference pathway through KEGG orthologs, so not all of it need apply to this organism.
Class: Metabolism > Xenobiotics biodegradation and metabolism

Reactions
* Chloroacetic acid => Glycolate. Chloroacetic acid + H2O <=> Glycolate + Hydrochloric acid (R05287, EC 3.8.1.2). Catalysed by 2-haloacid dehalogenase: hadL (llmg_0254).
* trans-3-Chloro-2-propene-1-ol => trans-3-Chloroallyl aldehyde. trans-3-Chloro-2-propene-1-ol + NAD+ <=> trans-3-Chloroallyl aldehyde + NADH + H+ (R05233, EC 1.1.1.1). Catalysed by acetaldehyde dehydrogenase / alcohol dehydrogenase: adhE (llmg_2432); alcohol dehydrogenase, propanol-preferring: adhA (llmg_1991).
* cis-3-Chloro-2-propene-1-ol => cis-3-Chloroallyl aldehyde. cis-3-Chloro-2-propene-1-ol + NAD+ <=> cis-3-Chloroallyl aldehyde + NADH + H+ (R05234, EC 1.1.1.1). Catalysed by acetaldehyde dehydrogenase / alcohol dehydrogenase: adhE; alcohol dehydrogenase, propanol-preferring: adhA.
